MetaCyc:photorespiration III in an organism or community that the file does not name
Subsystem of Model Exported from COBRA Toolbox (emilpaulitz/PCM), a genome-scale metabolic model of an organism or community that the file does not name. It holds 4 reactions and 6 genes.

- O2, oxygen + Ribulose 1,5-bisphosphate + 3 rubisco carboxylation/oxygenation constraint → 2 H+, proton + 3-Phosphoglycerate + 2-Phosphoglycolate in the chloroplast. RuBisCO (EC 4.1.1.39), encoded by (ATYo_0_1G59880 and AtCg00490) or (ATYo_0_5G38050 and AtCg00490) or (ATYo_0_5G38060 and AtCg00490). Rhea 36631, 36632; KEGG R03140; MetaNetX MNXR191183.
- H2O, water + 2-Phosphoglycolate → Orthophosphate + Glycolate in the chloroplast. 2-phosphoglycolate phosphohydrolase (EC 3.1.3.18), encoded by ATYo_0_5G36690. Rhea 14369, 14370; KEGG R01334; MetaNetX MNXR102543.
- NADH + Hydroxypyruvate → NAD+ + Glycerate in the chloroplast. D-glycerate:NAD+ 2-oxidoreductase (EC 1.1.1.26, 1.1.1.29, 1.1.1.81), no gene assigned. Rhea 17905, 17906; KEGG R01388; MetaNetX MNXR100325. Imported from aragem model, gpr from Uniprot
- Adenosine 5-triphosphate + Glycerate → Adenosine 5-diphosphate + H+, proton + 3-Phosphoglycerate in the chloroplast. GCEA kinase (EC 2.7.1.31), encoded by ATYo_0_1G72500. Rhea 23516, 23517; KEGG R01514; MetaNetX MNXR100328.

Genes: ATYo_0_5G36690, ATYo_0_1G72500, ATYo_0_1G59880, AtCg00490, ATYo_0_5G38050, ATYo_0_5G38060